Glyoxylate and dicarboxylate metabolism in Escherichia coli H730
Subsystem of AGORA2 Escherichia coli H730, a genome-scale metabolic model of Escherichia coli H730, version 2.01. It holds 20 reactions and 40 genes.

reaction | equation | compartment | EC | gene rule | PMID
2H3OGL: 2-Hydroxy-3-oxoadipate glyoxylate-lyase (carboxylating) | 2-Hydroxy-3-oxoadipate + CO2 <=> 2-Oxoglutarate + glyoxylate + H+ | cytosol | - | ESSG_RS05335 | -
GLXCL: glyoxalate carboligase | 2 glyoxylate + H+ => 2-Hydroxy-3-oxopropanoate + CO2 | cytosol | 4.1.1.47 | WP_001096881.1 or ESSG_RS19770 | -
HPYRI: hydroxypyruvate isomerase | 3-hydroxypyruvate <=> 2-Hydroxy-3-oxopropanoate | cytosol | 5.3.1.22 | ESSG_RS19765 or WP_001136934.1 or WP_000943544.1 or ESSG_RS07495 | -
TRSAR: tartronate semialdehyde reductase irreversible | 2-Hydroxy-3-oxopropanoate + H+ + NADH => D-glycerate + NAD+ | cytosol | - | (WP_000765839.1 or ESSG_RS13785 or ESSG_RS19760 or WP_001303675.1) or (ESSG_RS19760 or ESSG_RS13785 or WP_000765839.1 or WP_001303675.1) | -
GLYCK2: Glycerate Kinase | ATP + D-glycerate => D-Glycerate 2-phosphate + ADP + H+ | cytosol | 2.7.1.165, 2.7.1.31 | ESSG_RS02710 or WP_000789751.1 or ESSG_RS06025 | -
TRSARry: tartronate semialdehyde reductase, NADP | 2-Hydroxy-3-oxopropanoate + H+ + NADPH <=> D-glycerate + NADP+ | cytosol | 1.1.1.60 | (WP_001303675.1 or ESSG_RS19760 or ESSG_RS13785 or WP_000765839.1) or (WP_000765839.1 or ESSG_RS19760 or ESSG_RS13785 or WP_001303675.1) | -
GLXO1: Glyoxylate Oxidase | glyoxylate + H2O + NAD+ => 2 H+ + NADH + oxalate(2-) | cytosol | - | WP_000153502.1 or WP_001075722.1 or WP_001405735.1 | -
GLXS: Glyoxylate synthase, reversible | CoA + H+ + L-malate <=> Acetyl-CoA + glyoxylate + H2O | cytosol | 2.3.3.9 | 656413.3.1988_45.peg or 656413.3.3111_44.peg | -
FDH: Formate Dehydrogenase | Formate + NAD+ => CO2 + NADH | cytosol | 1.2.1.2 | ESSG_RS02075 or (ESSG_RS02065 or ESSG_RS02060) or ESSG_RS02070 or ESSG_RS02200 or (ESSG_RS09915 or ESSG_RS09920) or ESSG_RS09930 or ESSG_RS09925 or ESSG_RS09910 | -
FORAHL: Formamide hydro-lyase | Formamide <=> hydrogen cyanide + H2O | cytosol | - | WP_001199390.1 | -
LCARS: lacaldehyde reductase (S-propane-1,2-diol forming) | H+ + (S)-lactaldehyde + NADH <=> (S)-propane-1,2-diol + NAD+ | cytosol | 1.1.1.77 | (WP_000013588.1 or ESSG_RS07795) or (ESSG_RS07795 or WP_000013588.1) | -
PGLYCP: Phosphoglycolate Phosphatase | 2-phosphonatoglycolate(3-) + H2O => glycolate + phosphate | cytosol | 3.1.3.18 | WP_001031729.1 or ESSG_RS12495 | -
GLYCTO1: Glycolate oxidase | glycolate + O2 => glyoxylate + Hydrogen peroxide | cytosol | 1.1.3.15 | unknown gene and ESSG_RS14505 | -
GLYCTO2: Glycolate oxidase | glycolate + Ubiquinone-8 => glyoxylate + Ubiquinol-8 | cytosol | 1.1.3.15 | ESSG_RS14510 and ESSG_RS14505 and ESSG_RS14515 | -
GLYCTO3: Glycolate oxidase | glycolate + Menaquinone 8 => glyoxylate + Menaquinol 8 | cytosol | 1.1.3.15 | ESSG_RS14505 and ESSG_RS14515 and ESSG_RS14510 | -
GLYCTO4: Glycolate oxidase | 2-Demethylmenaquinone 8 + glycolate => 2-Demethylmenaquinol 8 + glyoxylate | cytosol | 1.1.3.15 | ESSG_RS14510 and ESSG_RS14515 and ESSG_RS14505 | -
TARCGLYLi: (R,R)-tartrate carboxy-lyase (D-glycerate-forming), irreversible | H+ + L-tartrate => CO2 + D-glycerate | cytosol | - | ESSG_RS03495 and ESSG_RS03495 | -
TARTD: L(+)-tartrate dehydratase | L-tartrate => H2O + Oxaloacetate | cytosol | 4.2.1.32 | ESSG_RS14075 or ESSG_RS14080 | -
TARTRDH: tartrate dehydrogenase | NAD+ + L-tartrate <=> H+ + NADH + Oxaloglycolate | cytosol | 1.1.1.93 | (ESSG_RS03495 and ESSG_RS03495) or ESSG_RS03495 | -
TARTRDH2: meso-Tartaric acid:NAD+ oxidoreductase | NAD+ + meso-Tartrate <=> H+ + NADH + Oxaloglycolate | cytosol | 1.1.1.93 | (ESSG_RS03495 and ESSG_RS03495) or ESSG_RS03495 | -

Genes: ESSG_RS05335, ESSG_RS02075, ESSG_RS02065, ESSG_RS02060, ESSG_RS02070, ESSG_RS02200, ESSG_RS09915, ESSG_RS09920, ESSG_RS09930, ESSG_RS09925, ESSG_RS09910, WP_001199390.1, WP_001096881.1, ESSG_RS19770, WP_000153502.1, WP_001075722.1, WP_001405735.1, 656413.3.1988_45.peg, 656413.3.3111_44.peg, ESSG_RS02710, WP_000789751.1, ESSG_RS06025, ESSG_RS14505, ESSG_RS14510, ESSG_RS14515, ESSG_RS19765, WP_001136934.1, WP_000943544.1, ESSG_RS07495, WP_000013588.1, ESSG_RS07795, WP_001031729.1, ESSG_RS12495, ESSG_RS03495, ESSG_RS14075, ESSG_RS14080, WP_000765839.1, ESSG_RS13785, ESSG_RS19760, WP_001303675.1